A KEGG organism pathway
Organism: Halalkaliarchaeum desulfuricum (Prokaryotes > Archaea > Methanobacteriota > Halalkaliarchaeum)
Genes are placed on KEGG's reference pathway by orthology. The organism may not use every step.

Reaction sequence 1:
(1) UMP <=> UDP. ATP + UMP <=> ADP + UDP (R00158, EC 2.7.4.22). Catalysed by uridylate kinase: pyrH (AArcSl_3102).
(2) UDP <=> UTP. ATP + UDP <=> ADP + UTP (R00156, EC 2.7.4.6). Catalysed by nucleoside-diphosphate kinase: ndk (AArcSl_0998).
(3) UTP => CTP. ATP + UTP + Ammonia <=> ADP + Orthophosphate + CTP (R00571, EC 6.3.4.2). Catalysed by CTP synthase: pyrG (AArcSl_0049). Alternatively: ATP + UTP + L-Glutamine + H2O <=> ADP + Orthophosphate + CTP + L-Glutamate (R00573, EC 6.3.4.2). Catalysed by CTP synthase: pyrG.
(4) CTP <=> CDP. ATP + CDP <=> ADP + CTP (R00570, EC 2.7.4.6). Catalysed by nucleoside-diphosphate kinase: ndk.

Reaction sequence 2:
(1) IMP => N6-(1,2-Dicarboxyethyl)-AMP. GTP + IMP + L-Aspartate <=> GDP + Orthophosphate + N6-(1,2-Dicarboxyethyl)-AMP (R01135, EC 6.3.4.4). Catalysed by adenylosuccinate synthase: purA (AArcSl_2061).
(2) N6-(1,2-Dicarboxyethyl)-AMP => AMP. N6-(1,2-Dicarboxyethyl)-AMP <=> Fumarate + AMP (R01083, EC 4.3.2.2). Catalysed by adenylosuccinate lyase: purB (AArcSl_2156).
(3) AMP <=> ADP. ATP + AMP <=> 2 ADP (R00127, EC 2.7.4.3). Catalysed by adenylate kinase: adkA (AArcSl_0401), adk (AArcSl_2106); adenylate kinase: fap7 (AArcSl_0506).
(4) ADP <=> ATP. ATP + NDP <=> ADP + Nucleoside triphosphate (R00331, EC 2.7.4.6). Catalysed by nucleoside-diphosphate kinase: ndk.

Reaction sequence 3:
(1) ADP => dADP. dADP + Thioredoxin disulfide + H2O <=> Thioredoxin + ADP (R02017, EC 1.17.4.1). Catalysed by ribonucleoside-diphosphate reductase alpha chain: nrdA (AArcSl_1201).
(2) dADP <=> dATP. ATP + dADP <=> ADP + dATP (R01137, EC 2.7.4.6). Catalysed by nucleoside-diphosphate kinase: ndk.
(3) New starting compound: GDP => dGDP. dGDP + Thioredoxin disulfide + H2O <=> GDP + Thioredoxin (R02019, EC 1.17.4.1). Catalysed by ribonucleoside-diphosphate reductase alpha chain: nrdA.
(4) dGDP <=> dGTP. ATP + dGDP <=> ADP + dGTP (R01857, EC 2.7.4.6). Catalysed by nucleoside-diphosphate kinase: ndk.
(5) New starting compound: CDP => dCDP. dCDP + Thioredoxin disulfide + H2O <=> Thioredoxin + CDP (R02024, EC 1.17.4.1). Catalysed by ribonucleoside-diphosphate reductase alpha chain: nrdA.
(6) dCDP <=> dCTP. ATP + dCDP <=> ADP + dCTP (R02326, EC 2.7.4.6). Catalysed by nucleoside-diphosphate kinase: ndk.
(7) New starting compound: UDP <=> dUDP. dUDP + Thioredoxin disulfide + H2O <=> Thioredoxin + UDP (R02018, EC 1.17.4.1). Catalysed by ribonucleoside-diphosphate reductase alpha chain: nrdA.
(8) dUDP <=> dUTP. ATP + dUDP <=> ADP + dUTP (R02331, EC 2.7.4.6). Catalysed by nucleoside-diphosphate kinase: ndk.

Reaction sequence 4:
(1) UDP <=> dUDP. Reaction R02018 (nrdA), as in step 7 of reaction sequence 3.
(2) dUDP <=> dUTP. Reaction R02331 (ndk), as in step 8 of reaction sequence 3.
(3) dUTP => dUMP. dUTP + H2O <=> dUMP + Diphosphate (R02100, EC 3.6.1.23). Catalysed by dUTP diphosphatase: AArcSl_2048.
(4) dUMP => dTMP. dUMP + 5,10-Methylenetetrahydrofolate <=> Dihydrofolate + dTMP (R02101, EC 2.1.1.45). Catalysed by thymidylate synthase: thyA (AArcSl_2201).
(5) dTMP => dTDP. ATP + dTMP <=> ADP + dTDP (R02094, EC 2.7.4.9). Catalysed by dTMP kinase: tmk (AArcSl_1196).
(6) dTDP <=> dTTP. ATP + dTDP <=> ADP + dTTP (R02093, EC 2.7.4.6). Catalysed by nucleoside-diphosphate kinase: ndk.

Reaction sequence 5 (genes listed for only part of it):
(1) IMP => Xanthosine 5'-phosphate. IMP + NAD+ + H2O <=> Xanthosine 5'-phosphate + NADH + H+ (R01130, EC 1.1.1.205). Catalysed by IMP dehydrogenase: guaB (AArcSl_2066), guaB2 (AArcSl_3129).
(2) Xanthosine 5'-phosphate => GMP. ATP + Xanthosine 5'-phosphate + Ammonia <=> AMP + Diphosphate + GMP (R01230, EC 6.3.5.2). Catalysed by GMP synthase (glutamine-hydrolysing): guaA (AArcSl_0050), guaA2 (AArcSl_0567), guaA3 (AArcSl_0791). Alternatively: ATP + Xanthosine 5'-phosphate + L-Glutamine + H2O <=> AMP + Diphosphate + GMP + L-Glutamate (R01231, EC 6.3.5.2). Catalysed by GMP synthase (glutamine-hydrolysing): guaA, guaA2, guaA3.
(3) GMP <=> GDP. Reaction R00332. No gene is listed for this step.
(4) GDP <=> GTP. ATP + GDP <=> ADP + GTP (R00330, EC 2.7.4.6). Catalysed by nucleoside-diphosphate kinase: ndk.

Further reactions:
IMP => Inosine. IMP + H2O <=> Inosine + Orthophosphate (R01126, EC 3.1.3.5). Catalysed by 5'/3'-nucleotidase: surE (AArcSl_1340), surE2 (AArcSl_2559), surE3 (AArcSl_2642); 5'-nucleotidase / UDP-sugar diphosphatase: ushA2 (AArcSl_2412).
AMP => Adenosine. AMP + H2O <=> Adenosine + Orthophosphate (R00183, EC 3.1.3.5). Catalysed by 5'/3'-nucleotidase: surE, surE2, surE3; 5'-nucleotidase / UDP-sugar diphosphatase: ushA2.
GMP => Guanosine. GMP + H2O <=> Guanosine + Orthophosphate (R01227, EC 3.1.3.5). Catalysed by 5'/3'-nucleotidase: surE, surE2, surE3; 5'-nucleotidase / UDP-sugar diphosphatase: ushA2.
Guanosine <=> Guanine. Guanosine + Orthophosphate <=> Guanine + alpha-D-Ribose 1-phosphate (R02147, EC 2.4.2.15). Catalysed by guanosine phosphorylase: udp2 (AArcSl_2849).
Adenine <=> AMP. AMP + Diphosphate <=> Adenine + 5-Phospho-alpha-D-ribose 1-diphosphate (R00190, EC 2.4.2.7). Catalysed by adenine phosphoribosyltransferase: apt (AArcSl_0513).
AMP => Adenine. AMP + Orthophosphate <=> Adenine + D-Ribose 1,5-bisphosphate (R10836, EC 2.4.2.57). Catalysed by AMP phosphorylase: deoA (AArcSl_0205).
Adenine => Hypoxanthine. Adenine + H2O <=> Hypoxanthine + Ammonia (R01244, EC 3.5.4.2). Catalysed by adenine deaminase: adeC (AArcSl_2502).
Hypoxanthine => IMP. IMP + Diphosphate <=> Hypoxanthine + 5-Phospho-alpha-D-ribose 1-diphosphate (R01132, EC 2.4.2.8). Catalysed by hypoxanthine phosphoribosyltransferase: hprT (AArcSl_2983).
dGMP => Deoxyguanosine. dGMP + H2O <=> Deoxyguanosine + Orthophosphate (R01968, EC 3.1.3.5). Catalysed by 5'/3'-nucleotidase: surE, surE2, surE3; 5'-nucleotidase / UDP-sugar diphosphatase: ushA2.
Guanine => GMP. GMP + Diphosphate <=> Guanine + 5-Phospho-alpha-D-ribose 1-diphosphate (R01229, EC 2.4.2.8). Catalysed by hypoxanthine phosphoribosyltransferase: hprT.
Uracil => UMP. UMP + Diphosphate <=> Uracil + 5-Phospho-alpha-D-ribose 1-diphosphate (R00966, EC 2.4.2.9). Catalysed by uracil phosphoribosyltransferase: upp (AArcSl_0048).
UMP => Uridine. UMP + H2O <=> Uridine + Orthophosphate (R00963, EC 3.1.3.5). Catalysed by 5'/3'-nucleotidase: surE, surE2, surE3; 5'-nucleotidase / UDP-sugar diphosphatase: ushA2.
Uridine => UMP. ATP + Uridine <=> ADP + UMP (R00964, EC 2.7.1.48). Catalysed by uridine kinase: udk (AArcSl_0257).
UMP => Uracil. UMP + Orthophosphate <=> Uracil + D-Ribose 1,5-bisphosphate (R10838, EC 2.4.2.57). Catalysed by AMP phosphorylase: deoA.
Uridine => UMP. GTP + Uridine <=> GDP + UMP (R00968, EC 2.7.1.48). Catalysed by uridine kinase: udk.
Uridine <=> Uracil. Uridine + Orthophosphate <=> Uracil + alpha-D-Ribose 1-phosphate (R01876, EC 2.4.2.3). Catalysed by uridine phosphorylase: udp (AArcSl_2099).
CMP => Cytidine. CMP + H2O <=> Cytidine + Orthophosphate (R00511, EC 3.1.3.5). Catalysed by 5'/3'-nucleotidase: surE, surE2, surE3; 5'-nucleotidase / UDP-sugar diphosphatase: ushA2.
Cytidine => CMP. ATP + Cytidine <=> ADP + CMP (R00513, EC 2.7.1.48). Catalysed by uridine kinase: udk.
CMP <=> CDP. ATP + CMP <=> ADP + CDP (R00512, EC 2.7.4.25). Catalysed by CMP/dCMP kinase: cmk (AArcSl_2847), cmk2 (AArcSl_3039).
CMP => Cytosine. CMP + Orthophosphate <=> Cytosine + D-Ribose 1,5-bisphosphate (R10837, EC 2.4.2.57). Catalysed by AMP phosphorylase: deoA.
Cytidine => CMP. GTP + Cytidine <=> GDP + CMP (R00517, EC 2.7.1.48). Catalysed by uridine kinase: udk.
Cytidine => Uridine. Cytidine + H2O <=> Uridine + Ammonia (R01878, EC 3.5.4.5). Catalysed by cytidine deaminase: cdd (AArcSl_0442).
dUMP => dUDP. ATP + dUMP <=> ADP + dUDP (R02098, EC 2.7.4.9). Catalysed by dTMP kinase: tmk.
dUMP => Deoxyuridine. dUMP + H2O <=> Deoxyuridine + Orthophosphate (R02102, EC 3.1.3.5). Catalysed by 5'/3'-nucleotidase: surE, surE2, surE3; 5'-nucleotidase / UDP-sugar diphosphatase: ushA2.
Deoxyuridine => dUMP. ATP + Deoxyuridine <=> ADP + dUMP (R02099, EC 2.7.1.21). Catalysed by thymidine kinase: tdk (AArcSl_0345).
dCMP => Deoxycytidine. dCMP + H2O <=> Deoxycytidine + Orthophosphate (R01664, EC 3.1.3.5). Catalysed by 5'/3'-nucleotidase: surE, surE2, surE3; 5'-nucleotidase / UDP-sugar diphosphatase: ushA2.
dCMP <=> dCDP. ATP + dCMP <=> ADP + dCDP (R01665, EC 2.7.4.25). Catalysed by CMP/dCMP kinase: cmk, cmk2.
Deoxycytidine => Deoxyuridine. Deoxycytidine + H2O <=> Deoxyuridine + Ammonia (R02485, EC 3.5.4.5). Catalysed by cytidine deaminase: cdd.
dCTP => dUTP. dCTP + H2O <=> dUTP + Ammonia (R02325, EC 3.5.4.13). Catalysed by dCTP deaminase: dcd (AArcSl_1418).
dTMP => Thymidine. dTMP + H2O <=> Thymidine + Orthophosphate (R01569, EC 3.1.3.5). Catalysed by 5'/3'-nucleotidase: surE, surE2, surE3; 5'-nucleotidase / UDP-sugar diphosphatase: ushA2.
Thymidine => dTMP. ATP + Thymidine <=> ADP + dTMP (R01567, EC 2.7.1.21). Catalysed by thymidine kinase: tdk.
Xanthine => Xanthosine 5'-phosphate. Xanthosine 5'-phosphate + Diphosphate <=> Xanthine + 5-Phospho-alpha-D-ribose 1-diphosphate (R02142, EC 2.4.2.8). Catalysed by hypoxanthine phosphoribosyltransferase: hprT.
Xanthosine 5'-phosphate => Xanthosine. Xanthosine 5'-phosphate + H2O <=> Xanthosine + Orthophosphate (R02719, EC 3.1.3.5). Catalysed by 5'/3'-nucleotidase: surE, surE2, surE3; 5'-nucleotidase / UDP-sugar diphosphatase: ushA2.
XTP => Xanthosine 5'-phosphate. XTP + H2O <=> Xanthosine 5'-phosphate + Diphosphate (R02720, EC 3.6.1.66). Catalysed by XTP/dITP diphosphohydrolase: rdgB (AArcSl_1492).
dIDP <=> dITP. ATP + dIDP <=> ADP + dITP (R03530, EC 2.7.4.6). Catalysed by nucleoside-diphosphate kinase: ndk.
dITP => 2'-Deoxyinosine 5'-phosphate. dITP + H2O <=> 2'-Deoxyinosine 5'-phosphate + Diphosphate (R03531, EC 3.6.1.66). Catalysed by XTP/dITP diphosphohydrolase: rdgB.
2'-Deoxyinosine 5'-phosphate => Deoxyinosine. 2'-Deoxyinosine 5'-phosphate + H2O <=> Deoxyinosine + Orthophosphate (R12958, EC 3.1.3.5). Catalysed by 5'/3'-nucleotidase: surE, surE2, surE3; 5'-nucleotidase / UDP-sugar diphosphatase: ushA2.
IDP <=> ITP. ATP + IDP <=> ADP + ITP (R00722, EC 2.7.4.6). Catalysed by nucleoside-diphosphate kinase: ndk.
dAMP <=> dADP. ATP + dAMP <=> ADP + dADP (R01547, EC 2.7.4.3). Catalysed by adenylate kinase: adkA, adk; adenylate kinase: fap7.
dAMP => Deoxyadenosine. dAMP + H2O <=> Deoxyadenosine + Orthophosphate (R02088, EC 3.1.3.5). Catalysed by 5'/3'-nucleotidase: surE, surE2, surE3; 5'-nucleotidase / UDP-sugar diphosphatase: ushA2.

Name of this pathway: Nucleotide metabolism - Halalkaliarchaeum desulfuricum
KEGG pathway hdf01232
Class: Pathway map

Modules complete in this genome:
Adenine ribonucleotide biosynthesis, IMP => ADP,ATP (M00049)
Pyrimidine ribonucleotide biosynthesis, UMP => UDP/UTP,CDP/CTP (M00052)
